Lactobacillus sanfranciscensis TMW 1.1304 (Tjmoutinho/Lactobacillus): Glycine, serine and threonine metabolism
Organism: Fructilactobacillus sanfranciscensis TMW 1.1304
9 reactions and 10 genes.
The model file names no subsystems; reactions are grouped by the subsystem or pathway that their identifiers have in BiGG, VMH, KEGG or MetaCyc, so a group may be only a fragment of its pathway.

1. ATP:L-aspartate 4-phosphotransferase, EC 2.7.2.4
   ATP + L-Aspartate <-> ADP + 4-Phospho-L-aspartate  (cytosol)
   Genes: 714313_._3_._peg_._44

2. L-Aspartate-4-semialdehyde:NADP+ oxidoreductase (phosphorylating), EC 1.2.1.11
   NADPH + H+ + 4-Phospho-L-aspartate -> NADP + Phosphate + L-Aspartate4-semialdehyde  (cytosol)
   Genes: 714313_._3_._peg_._50 or 714313_._3_._peg_._50

3. ATP:(R)-glycerate 3-phosphotransferase, EC 2.7.1.31
   ATP + Glycerate <-> ADP + H+ + 3-Phosphoglycerate  (cytosol)
   Genes: 714313_._3_._peg_._1266

4. 3-Phospho-D-glycerate:NAD+ 2-oxidoreductase, EC 1.1.1.95
   NAD + 3-Phosphoglycerate <-> NADH + H+ + 3-Phosphonooxypyruvate  (cytosol)
   Genes: 714313_._3_._peg_._1228 or 714313_._3_._peg_._1229

5. 5,10-Methylenetetrahydrofolate:glycine hydroxymethyltransferase, EC 2.1.2.1
   H2O + Glycine + 5-10-Methylenetetrahydrofolate <-> L-Serine + Tetrahydrofolate  (cytosol)
   Genes: 714313_._3_._peg_._1144 or 714313_._3_._peg_._1145 or 714313_._3_._peg_._924

6. rxn12191, EC 1.1.1.-, 1.1.1.1
   NADP + Choline <-> NADPH + H+ + Betaine aldehyde  (cytosol)
   Genes: 714313_._3_._peg_._1196 or 714313_._3_._peg_._199

7. choline dehydrogenase, EC 1.1.1.1
   NAD + Choline <-> NADH + H+ + Betaine aldehyde  (cytosol)
   Genes: 714313_._3_._peg_._1196 or 714313_._3_._peg_._199

8. (R)-1-Aminopropan-2-ol:NAD+ oxidoreductase, EC 1.1.1.75
   NAD + 1-Aminopropan-2-ol -> NADH + H+ + Aminoacetone  (cytosol)

9. Aminoacetone:oxygen oxidoreductase(deaminating)(flavin-containing), EC 1.4.3.21, 1.4.3.4
   H2O + O2 + Aminoacetone -> NH3 + H2O2 + 2-Oxopropanal  (cytosol)

Genes: 714313_._3_._peg_._44, 714313_._3_._peg_._1266, 714313_._3_._peg_._1144, 714313_._3_._peg_._1145, 714313_._3_._peg_._924, 714313_._3_._peg_._50, 714313_._3_._peg_._1196, 714313_._3_._peg_._199, 714313_._3_._peg_._1228, 714313_._3_._peg_._1229